One subsystem of AGORA 1.03 Listeria monocytogenes serotype 7 SLCC 2482, a genome-scale metabolic model of Listeria monocytogenes serotype 7 SLCC 2482: 3 reactions and 4 genes.

- 2 proton + 2 superoxide -> Hydrogen peroxide + O2 in the cytosol. Superoxide Dismutase (EC 1.15.1.1), encoded by 863767.5.peg.1497.
- Hydrogen peroxide + Reduced thioredoxin -> 2 Water + Oxidized thioredoxin in the cytosol. hydrogen peroxide reductase (thioredoxin) (EC 1.11.1.15, 1.11.1.16), encoded by 863767.5.peg.2857 or 863767.5.peg.1281.
- 2 Hydrogen peroxide -> 2 Water + O2 in the cytosol. Hydrogen-Peroxide:Hydrogen-Peroxide Oxidoreductase Ec:1.11.1.6, encoded by 863767.5.peg.2816.

Genes: 863767.5.peg.1497, 863767.5.peg.2857, 863767.5.peg.1281, 863767.5.peg.2816

Subsystem: ROS detoxification